Path2Models BMID000000140206: One carbon pool by folate
Organism: Cytophaga hutchinsonii (strain ATCC 33406 / NCIMB 9469)
27 reactions and 38 genes.
The model assigns no subsystems; reactions are grouped by the KEGG pathway of their KEGG reaction, so a group may be only a fragment of its pathway. Arrows are two-way because the pipeline did not curate directions.

1. 5,10-Methylenetetrahydrofolate:dUMP C-methyltransferase (MNXR5095_i), EC 2.1.1.45
   (6R)-5,10-methylenetetrahydrofolate + dUMP <-> dTMP + dihydrofolate(2-)  (intracellular)
   Genes: CHU_1289 or MetaCyc_GJ83_1287_MONOMER

2. 5,6,7,8-tetrahydrofolate:NAD+ oxidoreductase (MNXR14705_i), EC 1.5.1.3
   H(+) + NADH(2-) + dihydrofolate(2-) <-> (6S)-5,6,7,8-tetrahydrofolate + NAD(+)  (intracellular)
   Genes: CHU_0402 or CHU_1297 or CHU_1569 or CHU_1753 or CHU_2397 or CHU_2917 or CHU_3049

3. dihydrofolate:NAD+ oxidoreductase (MNXR14999_i), EC 1.5.1.3
   H(+) + NADH(2-) + folate <-> dihydrofolate(2-) + NAD(+)  (intracellular)
   Genes: CHU_0402 or CHU_1297 or CHU_1569 or CHU_1753 or CHU_2397 or CHU_2917 or CHU_3049

4. 5,6,7,8-tetrahydrofolate:NADP+ oxidoreductase (MNXR1561_i), EC 1.5.1.3
   H(+) + dihydrofolate(2-) + NADPH <-> NADP(+) + (6S)-5,6,7,8-tetrahydrofolate  (intracellular)
   Genes: CHU_0402 or CHU_1297 or CHU_1569 or CHU_1753 or CHU_2397 or CHU_2917 or CHU_3049 or MetaCyc_GJ83_2398_MONOMER or MetaCyc_GJ83_412_MONOMER or MetaCyc_GJ83_1295_MONOMER or MetaCyc_GJ83_1567_MONOMER or MetaCyc_GJ83_1756_MONOMER or MetaCyc_GJ83_2397_MONOMER or MetaCyc_GJ83_2909_MONOMER or MetaCyc_GJ83_3043_MONOMER

5. dihydrofolate:NADP+ oxidoreductase (MNXR2269_i), EC 1.5.1.3
   H(+) + NADPH + folate <-> dihydrofolate(2-) + NADP(+)  (intracellular)
   Genes: CHU_0402 or CHU_1297 or CHU_1569 or CHU_1753 or CHU_2397 or CHU_2917 or CHU_3049

6. 5-methyltetrahydrofolate:NADP+ oxidoreductase (MNXR3645_i), EC 1.5.1.20, 1.7.99.5
   H(+) + (6R)-5,10-methylenetetrahydrofolate + NADPH <-> 5-methyltetrahydrofolate(2-) + NADP(+)  (intracellular)
   Genes: CHU_1435

7. 5-Methyltetrahydrofolate:L-homocysteine S-methyltransferase (MNXR3495_i), EC 2.1.1.13, 2.1.1.14
   L-methionine zwitterion + (6S)-5,6,7,8-tetrahydrofolate <-> homocysteine zwitterion + 5-methyltetrahydrofolate(2-)  (intracellular)
   Genes: CHU_1433 or CHU_1434 or CHU_3320 or MetaCyc_GJ83_1430_MONOMER or MetaCyc_GJ83_1431_MONOMER

8. 5-methyltetrahydrofolate:NAD+ oxidoreductase (MNXR3644_i), EC 1.5.1.20
   H(+) + NADH(2-) + (6R)-5,10-methylenetetrahydrofolate <-> 5-methyltetrahydrofolate(2-) + NAD(+)  (intracellular)
   Genes: CHU_1435 or MetaCyc_GJ83_1432_MONOMER

9. 5-methyltetrahydrofolate:ferredoxin oxidoreductase (MNXR8683_i), EC 1.5.7.1
   2 H(+) + 2 reduced ferredoxin + (6R)-5,10-methylenetetrahydrofolate <-> 2 oxidized ferredoxin + 5-methyltetrahydrofolate(2-)  (intracellular)
   Genes: CHU_1435 or MetaCyc_GJ83_1432_MONOMER

10. Trimethylsulfonium:tetrahydrofolate N-methyltransferase (MNXR15078_i), EC 2.1.1.19
   H(+) + 5-methyltetrahydrofolate(2-) + dimethyl sulfide <-> trimethylsulfonium + (6S)-5,6,7,8-tetrahydrofolate  (intracellular)

11. 10-Formyltetrahydrofolate:5'-phosphoribosylglycinamide formyltransferase (MNXR2551_i), EC 2.1.2.2
   H(+) + N(2)-formyl-N(1)-(5-phospho-D-ribosyl)glycinamide(2-) + (6S)-5,6,7,8-tetrahydrofolate <-> 10-formyltetrahydrofolate(2-) + N(1)-(5-phospho-D-ribosyl)glycinamide(1-)  (intracellular)
   Genes: CHU_3310 or CHU_3309 or MetaCyc_GJ83_3307_MONOMER

12. 10-Formyltetrahydrofolate:5'-phosphoribosyl-5-amino-4-imidazolecarboxamide formyltransferase (MNXR588_i), EC 2.1.2.3
   10-formyltetrahydrofolate(2-) + 5-amino-1-(5-phospho-D-ribosyl)imidazole-4-carboxamide(2-) <-> 5-formamido-1-(5-phospho-D-ribosyl)imidazole-4-carboxamide(2-) + (6S)-5,6,7,8-tetrahydrofolate  (intracellular)
   Genes: CHU_3309 or CHU_3310 or MetaCyc_GJ83_3306_MONOMER

13. 5,10-Methylenetetrahydrofolate:glycine hydroxymethyltransferase (MNXR2619_i), EC 2.1.2.1
   (6R)-5,10-methylenetetrahydrofolate + H2O + glycine <-> L-serine + (6S)-5,6,7,8-tetrahydrofolate  (intracellular)
   Genes: CHU_3633 or CHU_2824 or MetaCyc_GJ83_3626_MONOMER

14. S-aminomethyldihydrolipoylprotein:(6S)-tetrahydrofolate aminomethyltransferase (ammonia-forming) (MNXR55550_i), EC 2.1.2.10
   NH4(+) + dihydrolipoylprotein + (6R)-5,10-methylenetetrahydrofolate <-> (6S)-5,6,7,8-tetrahydrofolate + S(8)-aminomethyldihydrolipoylprotein  (intracellular)
   Genes: CHU_2824 or CHU_3633

15. 10-Formyltetrahydrofolate amidohydrolase (MNXR2317_i), EC 3.5.1.10
   H2O + 10-formyltetrahydrofolate(2-) <-> H(+) + formate + (6S)-5,6,7,8-tetrahydrofolate  (intracellular)
   Genes: CHU_3078 or MetaCyc_GJ83_3071_MONOMER

16. Formate:tetrahydrofolate ligase (ADP-forming) (MNXR2319_i), EC 3.5.4.9, 6.3.4.3
   ATP + formate + (6S)-5,6,7,8-tetrahydrofolate <-> 10-formyltetrahydrofolate(2-) + ADP + phosphate  (intracellular)
   Genes: CHU_3309 or CHU_3310 or MetaCyc_GJ83_1719_MONOMER

17. 5,10-Methenyltetrahydrofolate 5-hydrolase (decyclizing) (MNXR3641_i), EC 3.5.4.9, 6.3.4.3
   H2O + (6R)-5,10-methenyltetrahydrofolate <-> H(+) + 10-formyltetrahydrofolate(2-)  (intracellular)
   Genes: CHU_1716 or MetaCyc_GJ83_1719_MONOMER

18. 10-Formyltetrahydrofolate:L-methionyl-tRNA N-formyltransferase (MNXR55425_i), EC 2.1.2.9
   (6S)-5,6,7,8-tetrahydrofolate + N-formylmethionyl-tRNA(fMet) <-> 10-formyltetrahydrofolate(2-) + Met-tRNA(Met)  (intracellular)
   Genes: CHU_1570

19. R04326 (MNXR15637_i), EC 2.1.2.2
   H2O + N(1)-(5-phospho-D-ribosyl)glycinamide(1-) + (6R)-5,10-methenyltetrahydrofolate <-> 2 H(+) + N(2)-formyl-N(1)-(5-phospho-D-ribosyl)glycinamide(2-) + (6S)-5,6,7,8-tetrahydrofolate  (intracellular)
   Genes: CHU_3310

20. 5,6,7,8-tetrahydrofolate:NAD+ oxidoreductase (MNXR14706_i), EC 1.5.1.3
   2 H(+) + 2 NADH(2-) + folate <-> (6S)-5,6,7,8-tetrahydrofolate + 2 NAD(+)  (intracellular)
   Genes: CHU_0402 or CHU_1297 or CHU_1569 or CHU_1753 or CHU_2397 or CHU_2917 or CHU_3049

21. 5,10-methylenetetrahydrofolate:NAD+ oxidoreductase (MNXR3643_i), EC 1.5.1.15, 1.5.1.5
   (6R)-5,10-methylenetetrahydrofolate + NAD(+) <-> NADH(2-) + (6R)-5,10-methenyltetrahydrofolate  (intracellular)
   Genes: CHU_1716 or MetaCyc_GJ83_1719_MONOMER

22. 5,10-methylenetetrahydrofolate:NADP+ oxidoreductase (MNXR3642_i), EC 1.5.1.5
   (6R)-5,10-methylenetetrahydrofolate + NADP(+) <-> (6R)-5,10-methenyltetrahydrofolate + NADPH  (intracellular)
   Genes: CHU_1716 or MetaCyc_GJ83_1719_MONOMER

23. 5-Formyltetrahydrofolate cyclo-ligase (ADP-forming) (MNXR55443_i), EC 6.3.3.2
   H(+) + ATP + 5-Formyltetrahydrofolate <-> H(+) + (6R)-5,10-methenyltetrahydrofolate + ADP + phosphate  (intracellular)
   Genes: CHU_0687

24. S-Aminomethyldihydrolipoylprotein:(6S)-tetrahydrofolate aminomethyltransferase (ammonia-forming) (MNXR55428_i), EC 2.1.2.10
   H2O + (6R)-5,10-methenyltetrahydrofolate <-> H(+) + 5-Formyltetrahydrofolate  (intracellular)
   Genes: CHU_2824

25. 5,6,7,8-tetrahydrofolate:NADP+ oxidoreductase (MNXR14707_i), EC 1.5.1.3
   2 H(+) + 2 NADPH + folate <-> 2 NADP(+) + (6S)-5,6,7,8-tetrahydrofolate  (intracellular)
   Genes: CHU_0402 or CHU_1297 or CHU_1569 or CHU_1753 or CHU_2397 or CHU_2917 or CHU_3049

26. 5-Formiminotetrahydrofolate:L-glutamate N-formiminotransferase (MNXR32839_i), EC 2.1.2.5, 4.3.1.4
   L-glutamate + 5-formimidoyltetrahydrofolate(2-) <-> N-formimidoyl-L-glutamate(1-) + (6S)-5,6,7,8-tetrahydrofolate  (intracellular)
   Genes: CHU_3062

27. 5,10-Methylenetetrahydrofolate:D-alanine 2-hydroxymethyltransferase (MNXR14750_i), EC 2.1.2.7
   D-alanine zwitterion + (6R)-5,10-methylenetetrahydrofolate + H2O <-> 2-methylserine zwitterion + (6S)-5,6,7,8-tetrahydrofolate  (intracellular)
   Genes: CHU_2824 or CHU_3633